Nicotinate and nicotinamide metabolism in an organism or community that the file does not name
Subsystem of 2014_5_22_model (marichards/methanococcus), a genome-scale metabolic model of an organism or community that the file does not name. It holds 9 reactions and 6 genes.
The model file names no subsystems; reactions are grouped by the subsystem or pathway that their identifiers have in BiGG, VMH, KEGG or MetaCyc, so a group may be only a fragment of its pathway.

1. L-aspartate:NADP+ oxidoreductase (deaminating), EC 1.4.1.21
   NADP + L-Aspartate → 2 H + NADPH + Iminoaspartate  (cytosol)
   Genes: mmp0737

2. quinolinate synthase, EC 2.5.1.72
   Iminoaspartate + Glycerone-phosphate → H + 2 H2O + Phosphate + Quinolinate  (cytosol)
   Genes: mmp1242

3. Nicotinate-nucleotide:pyrophosphate phosphoribosyltransferase, EC 2.4.2.19
   2 H + Quinolinate + PRPP → CO2 + PPi + Nicotinate_ribonucleotide  (cytosol)
   Genes: mmp0877

4. ATP:nicotinamide-nucleotide adenylyltransferase, EC 2.7.7.1, 2.7.7.18
   ATP + Nicotinate_ribonucleotide → PPi + Deamido-NAD  (cytosol)

5. Deamino-NAD+:ammonia ligase (AMP-forming), EC 6.3.1.5, 6.3.5.1
   ATP + NH3 + Deamido-NAD → NAD + PPi + AMP  (cytosol)
   Genes: mmp1349

6. L-aspartate:NAD+ oxidoreductase (deaminating), EC 1.4.1.21
   NAD + L-Aspartate → 2 H + NADH + Iminoaspartate  (cytosol)
   Genes: mmp0737

7. ATP:nicotinamide-nucleotide adenylyltransferase, EC 2.7.7.1, 2.7.7.18
   ATP + Nicotinamide_ribonucleotide ⇌ NAD + PPi  (cytosol)
   Genes: mmp1578

8. ATP:NAD+ 2'-phosphotransferase, EC 2.7.1.23
   NAD + ATP ⇌ NADP + ADP  (cytosol)
   Genes: mmp1489

9. Nicotinate D-ribonucleotide:pyrophosphate phosphoribosyltransferase, EC 2.4.2.11
   H + Niacin + PRPP → PPi + Nicotinate_ribonucleotide  (cytosol)